Pathway: Metabolic pathways - Fontisubflavum oceani (part 1 of 7)
KEGG pathway rhoc01100
Organism: Fontisubflavum oceani (Prokaryotes > Bacteria > Alphaproteobacteria > Fontisubflavum)
Projected from a reference pathway through KEGG orthologs, so not all of it need apply to this organism.
Class: Pathway map

Fatty acid biosynthesis, elongation (module M00083, complete in this genome):
1. Acetyl-[acyl-carrier protein] + Malonyl-[acyl-carrier protein] <=> Acetoacetyl-[acp]. Acetyl-[acyl-carrier protein] + Malonyl-[acyl-carrier protein] <=> Acetoacetyl-[acp] + CO2 + Acyl-carrier protein (R04355, EC 2.3.1.179). Catalysed by 3-oxoacyl-[acyl-carrier-protein] synthase II: fabF (QTA57_11685).
2. Acetoacetyl-[acp] <=> (3R)-3-Hydroxybutanoyl-[acyl-carrier protein]. (3R)-3-Hydroxybutanoyl-[acyl-carrier protein] + NADP+ <=> Acetoacetyl-[acp] + NADPH + H+ (R04533, EC 1.1.1.100). Catalysed by 3-oxoacyl-[acyl-carrier protein] reductase: QTA57_00060, QTA57_02070, QTA57_04550, QTA57_11480, fabG (QTA57_11670), QTA57_15370, QTA57_16410.
3. (3R)-3-Hydroxybutanoyl-[acyl-carrier protein] <=> But-2-enoyl-[acyl-carrier protein]. (3R)-3-Hydroxybutanoyl-[acyl-carrier protein] <=> But-2-enoyl-[acyl-carrier protein] + H2O (R04428, EC 4.2.1.59). Catalysed by 3-hydroxyacyl-[acyl-carrier protein] dehydratase / trans-2-decenoyl-[acyl-carrier protein] isomerase: fabA (QTA57_11725); 3-hydroxyacyl-[acyl-carrier-protein] dehydratase: fabZ (QTA57_14650).
4. But-2-enoyl-[acyl-carrier protein] <=> Butyryl-[acp]. Butyryl-[acp] + NAD+ <=> But-2-enoyl-[acyl-carrier protein] + NADH + H+ (R04429, EC 1.3.1.9). Catalysed by enoyl-[acyl-carrier protein] reductase I: fabI (QTA57_14755). Alternatively: Butyryl-[acp] + NADP+ <=> But-2-enoyl-[acyl-carrier protein] + NADPH + H+ (R04430, EC 1.3.1.10). Catalysed by enoyl-[acyl-carrier protein] reductase I: fabI.
5. Butyryl-[acp] + Malonyl-[acyl-carrier protein] <=> 3-Oxohexanoyl-[acp]. Butyryl-[acp] + Malonyl-[acyl-carrier protein] <=> 3-Oxohexanoyl-[acp] + CO2 + Acyl-carrier protein (R04952, EC 2.3.1.179). Catalysed by 3-oxoacyl-[acyl-carrier-protein] synthase II: fabF.
6. 3-Oxohexanoyl-[acp] <=> (3R)-3-Hydroxyhexanoyl-[acyl-carrier protein]. (3R)-3-Hydroxyhexanoyl-[acyl-carrier protein] + NADP+ <=> 3-Oxohexanoyl-[acp] + NADPH + H+ (R04953, EC 1.1.1.100). Catalysed by 3-oxoacyl-[acyl-carrier protein] reductase: QTA57_00060, QTA57_02070, QTA57_04550, QTA57_11480, fabG, QTA57_15370, QTA57_16410.
7. (3R)-3-Hydroxyhexanoyl-[acyl-carrier protein] <=> trans-Hex-2-enoyl-[acp]. (3R)-3-Hydroxyhexanoyl-[acyl-carrier protein] <=> trans-Hex-2-enoyl-[acp] + H2O (R04954, EC 4.2.1.59). Catalysed by 3-hydroxyacyl-[acyl-carrier protein] dehydratase / trans-2-decenoyl-[acyl-carrier protein] isomerase: fabA; 3-hydroxyacyl-[acyl-carrier-protein] dehydratase: fabZ.
8. trans-Hex-2-enoyl-[acp] <=> Hexanoyl-[acp]. Hexanoyl-[acp] + NAD+ <=> trans-Hex-2-enoyl-[acp] + NADH + H+ (R04955, EC 1.3.1.9). Catalysed by enoyl-[acyl-carrier protein] reductase I: fabI. Alternatively: Hexanoyl-[acp] + NADP+ <=> trans-Hex-2-enoyl-[acp] + NADPH + H+ (R04956, EC 1.3.1.10). Catalysed by enoyl-[acyl-carrier protein] reductase I: fabI.
9. Hexanoyl-[acp] + Malonyl-[acyl-carrier protein] <=> 3-Oxooctanoyl-[acp]. Hexanoyl-[acp] + Malonyl-[acyl-carrier protein] <=> 3-Oxooctanoyl-[acp] + CO2 + Acyl-carrier protein (R04957, EC 2.3.1.179). Catalysed by 3-oxoacyl-[acyl-carrier-protein] synthase II: fabF.
10. 3-Oxooctanoyl-[acp] <=> (3R)-3-Hydroxyoctanoyl-[acyl-carrier protein]. (3R)-3-Hydroxyoctanoyl-[acyl-carrier protein] + NADP+ <=> 3-Oxooctanoyl-[acp] + NADPH + H+ (R04536, EC 1.1.1.100). Catalysed by 3-oxoacyl-[acyl-carrier protein] reductase: QTA57_00060, QTA57_02070, QTA57_04550, QTA57_11480, fabG, QTA57_15370, QTA57_16410.
11. (3R)-3-Hydroxyoctanoyl-[acyl-carrier protein] <=> trans-Oct-2-enoyl-[acp]. (3R)-3-Hydroxyoctanoyl-[acyl-carrier protein] <=> trans-Oct-2-enoyl-[acp] + H2O (R04537, EC 4.2.1.59). Catalysed by 3-hydroxyacyl-[acyl-carrier protein] dehydratase / trans-2-decenoyl-[acyl-carrier protein] isomerase: fabA; 3-hydroxyacyl-[acyl-carrier-protein] dehydratase: fabZ.
12. trans-Oct-2-enoyl-[acp] <=> Octanoyl-[acp]. Octanoyl-[acp] + NAD+ <=> trans-Oct-2-enoyl-[acp] + NADH + H+ (R04958, EC 1.3.1.9). Catalysed by enoyl-[acyl-carrier protein] reductase I: fabI. Alternatively: Octanoyl-[acp] + NADP+ <=> trans-Oct-2-enoyl-[acp] + NADPH + H+ (R04959, EC 1.3.1.10). Catalysed by enoyl-[acyl-carrier protein] reductase I: fabI.
13. Octanoyl-[acp] + Malonyl-[acyl-carrier protein] <=> 3-Oxodecanoyl-[acp]. Octanoyl-[acp] + Malonyl-[acyl-carrier protein] <=> 3-Oxodecanoyl-[acp] + CO2 + Acyl-carrier protein (R04960, EC 2.3.1.179). Catalysed by 3-oxoacyl-[acyl-carrier-protein] synthase II: fabF.
14. 3-Oxodecanoyl-[acp] <=> (3R)-3-Hydroxydecanoyl-[acyl-carrier protein]. (3R)-3-Hydroxydecanoyl-[acyl-carrier protein] + NADP+ <=> 3-Oxodecanoyl-[acp] + NADPH (R04534, EC 1.1.1.100). Catalysed by 3-oxoacyl-[acyl-carrier protein] reductase: QTA57_00060, QTA57_02070, QTA57_04550, QTA57_11480, fabG, QTA57_15370, QTA57_16410.
15. (3R)-3-Hydroxydecanoyl-[acyl-carrier protein] <=> trans-Dec-2-enoyl-[acp]. (3R)-3-Hydroxydecanoyl-[acyl-carrier protein] <=> trans-Dec-2-enoyl-[acp] + H2O (R04535, EC 4.2.1.59). Catalysed by 3-hydroxyacyl-[acyl-carrier protein] dehydratase / trans-2-decenoyl-[acyl-carrier protein] isomerase: fabA; 3-hydroxyacyl-[acyl-carrier-protein] dehydratase: fabZ.
16. trans-Dec-2-enoyl-[acp] <=> Decanoyl-[acp]. Decanoyl-[acp] + NAD+ <=> trans-Dec-2-enoyl-[acp] + NADH + H+ (R04961, EC 1.3.1.9). Catalysed by enoyl-[acyl-carrier protein] reductase I: fabI. Alternatively: Decanoyl-[acp] + NADP+ <=> trans-Dec-2-enoyl-[acp] + NADPH + H+ (R04962, EC 1.3.1.10). Catalysed by enoyl-[acyl-carrier protein] reductase I: fabI.
17. Decanoyl-[acp] + Malonyl-[acyl-carrier protein] <=> 3-Oxododecanoyl-[acp]. Decanoyl-[acp] + Malonyl-[acyl-carrier protein] <=> 3-Oxododecanoyl-[acp] + CO2 + Acyl-carrier protein (R04963, EC 2.3.1.179). Catalysed by 3-oxoacyl-[acyl-carrier-protein] synthase II: fabF.
18. 3-Oxododecanoyl-[acp] <=> (3R)-3-Hydroxydodecanoyl-[acyl-carrier protein]. (3R)-3-Hydroxydodecanoyl-[acyl-carrier protein] + NADP+ <=> 3-Oxododecanoyl-[acp] + NADPH + H+ (R04964, EC 1.1.1.100). Catalysed by 3-oxoacyl-[acyl-carrier protein] reductase: QTA57_00060, QTA57_02070, QTA57_04550, QTA57_11480, fabG, QTA57_15370, QTA57_16410.
19. (3R)-3-Hydroxydodecanoyl-[acyl-carrier protein] <=> trans-Dodec-2-enoyl-[acp]. (3R)-3-Hydroxydodecanoyl-[acyl-carrier protein] <=> trans-Dodec-2-enoyl-[acp] + H2O (R04965, EC 4.2.1.59). Catalysed by 3-hydroxyacyl-[acyl-carrier protein] dehydratase / trans-2-decenoyl-[acyl-carrier protein] isomerase: fabA; 3-hydroxyacyl-[acyl-carrier-protein] dehydratase: fabZ.
20. trans-Dodec-2-enoyl-[acp] <=> Dodecanoyl-[acyl-carrier protein]. Dodecanoyl-[acyl-carrier protein] + NAD+ <=> trans-Dodec-2-enoyl-[acp] + NADH + H+ (R04724, EC 1.3.1.9). Catalysed by enoyl-[acyl-carrier protein] reductase I: fabI. Alternatively: Dodecanoyl-[acyl-carrier protein] + NADP+ <=> trans-Dodec-2-enoyl-[acp] + NADPH + H+ (R04725, EC 1.3.1.10). Catalysed by enoyl-[acyl-carrier protein] reductase I: fabI.
21. Dodecanoyl-[acyl-carrier protein] + Malonyl-[acyl-carrier protein] <=> 3-Oxotetradecanoyl-[acp]. Dodecanoyl-[acyl-carrier protein] + Malonyl-[acyl-carrier protein] <=> 3-Oxotetradecanoyl-[acp] + CO2 + Acyl-carrier protein (R04726, EC 2.3.1.179). Catalysed by 3-oxoacyl-[acyl-carrier-protein] synthase II: fabF.
22. 3-Oxotetradecanoyl-[acp] <=> (3R)-3-Hydroxytetradecanoyl-[acyl-carrier protein]. (3R)-3-Hydroxytetradecanoyl-[acyl-carrier protein] + NADP+ <=> 3-Oxotetradecanoyl-[acp] + NADPH + H+ (R04566, EC 1.1.1.100). Catalysed by 3-oxoacyl-[acyl-carrier protein] reductase: QTA57_00060, QTA57_02070, QTA57_04550, QTA57_11480, fabG, QTA57_15370, QTA57_16410.
23. (3R)-3-Hydroxytetradecanoyl-[acyl-carrier protein] <=> trans-Tetradec-2-enoyl-[acp]. (3R)-3-Hydroxytetradecanoyl-[acyl-carrier protein] <=> trans-Tetradec-2-enoyl-[acp] + H2O (R04568, EC 4.2.1.59). Catalysed by 3-hydroxyacyl-[acyl-carrier protein] dehydratase / trans-2-decenoyl-[acyl-carrier protein] isomerase: fabA; 3-hydroxyacyl-[acyl-carrier-protein] dehydratase: fabZ.
24. trans-Tetradec-2-enoyl-[acp] <=> Tetradecanoyl-[acp]. Tetradecanoyl-[acp] + NAD+ <=> trans-Tetradec-2-enoyl-[acp] + NADH + H+ (R04966, EC 1.3.1.9). Catalysed by enoyl-[acyl-carrier protein] reductase I: fabI. Alternatively: Tetradecanoyl-[acp] + NADP+ <=> trans-Tetradec-2-enoyl-[acp] + NADPH + H+ (R04967, EC 1.3.1.10). Catalysed by enoyl-[acyl-carrier protein] reductase I: fabI.
25. Tetradecanoyl-[acp] + Malonyl-[acyl-carrier protein] <=> 3-Oxohexadecanoyl-[acp]. Tetradecanoyl-[acp] + Malonyl-[acyl-carrier protein] <=> 3-Oxohexadecanoyl-[acp] + CO2 + Acyl-carrier protein (R04968, EC 2.3.1.179). Catalysed by 3-oxoacyl-[acyl-carrier-protein] synthase II: fabF.
26. 3-Oxohexadecanoyl-[acp] <=> (3R)-3-Hydroxypalmitoyl-[acyl-carrier protein]. (3R)-3-Hydroxypalmitoyl-[acyl-carrier protein] + NADP+ <=> 3-Oxohexadecanoyl-[acp] + NADPH + H+ (R04543, EC 1.1.1.100). Catalysed by 3-oxoacyl-[acyl-carrier protein] reductase: QTA57_00060, QTA57_02070, QTA57_04550, QTA57_11480, fabG, QTA57_15370, QTA57_16410.
27. (3R)-3-Hydroxypalmitoyl-[acyl-carrier protein] <=> trans-Hexadec-2-enoyl-[acp]. (3R)-3-Hydroxypalmitoyl-[acyl-carrier protein] <=> trans-Hexadec-2-enoyl-[acp] + H2O (R04544, EC 4.2.1.59). Catalysed by 3-hydroxyacyl-[acyl-carrier protein] dehydratase / trans-2-decenoyl-[acyl-carrier protein] isomerase: fabA; 3-hydroxyacyl-[acyl-carrier-protein] dehydratase: fabZ.
28. trans-Hexadec-2-enoyl-[acp] <=> Hexadecanoyl-[acp]. Hexadecanoyl-[acp] + NAD+ <=> trans-Hexadec-2-enoyl-[acp] + NADH + H+ (R04969, EC 1.3.1.9). Catalysed by enoyl-[acyl-carrier protein] reductase I: fabI. Alternatively: Hexadecanoyl-[acp] + NADP+ <=> trans-Hexadec-2-enoyl-[acp] + NADPH + H+ (R04970, EC 1.3.1.10). Catalysed by enoyl-[acyl-carrier protein] reductase I: fabI.

Citrate cycle, first carbon oxidation, oxaloacetate => 2-oxoglutarate (module M00010, complete in this genome):
1. Oxaloacetate + Acetyl-CoA <=> Citrate. Citrate + CoA <=> Acetyl-CoA + H2O + Oxaloacetate (R00351, EC 2.3.3.1). Catalysed by citrate synthase: gltA (QTA57_12415).
2. Citrate <=> Isocitrate. Citrate <=> cis-Aconitate + H2O (R01325, EC 4.2.1.3). Catalysed by aconitate hydratase: acnA (QTA57_16420). Then: Isocitrate <=> cis-Aconitate + H2O (R01900, EC 4.2.1.3). Catalysed by aconitate hydratase: acnA. Alternatively: Citrate <=> Isocitrate (R01324, EC 4.2.1.3). Catalysed by aconitate hydratase: acnA.
3. Isocitrate <=> 2-Oxoglutarate. Isocitrate + NADP+ <=> Oxalosuccinate + NADPH + H+ (R01899, EC 1.1.1.42). Catalysed by isocitrate dehydrogenase: QTA57_13110. Then: Oxalosuccinate <=> 2-Oxoglutarate + CO2 (R00268, EC 1.1.1.42). Catalysed by isocitrate dehydrogenase: QTA57_13110. Alternatively: Isocitrate + NADP+ <=> 2-Oxoglutarate + CO2 + NADPH + H+ (R00267, EC 1.1.1.42). Catalysed by isocitrate dehydrogenase: QTA57_13110.

Pyrimidine degradation, uracil => beta-alanine, thymine => 3-aminoisobutanoate (module M00046, complete in this genome):
1. Uracil <=> 5,6-Dihydrouracil. 5,6-Dihydrouracil + NAD+ <=> Uracil + NADH + H+ (R00977, EC 1.3.1.1). Catalysed by dihydropyrimidine dehydrogenase (NAD+) subunit PreT: QTA57_16960; dihydropyrimidine dehydrogenase (NAD+) subunit PreA: preA (QTA57_16955).
2. 5,6-Dihydrouracil <=> 3-Ureidopropionate. 5,6-Dihydrouracil + H2O <=> 3-Ureidopropionate (R02269, EC 3.5.2.2). Catalysed by dihydropyrimidinase: hydA (QTA57_04490).
3. 3-Ureidopropionate <=> beta-Alanine. 3-Ureidopropionate + H2O <=> beta-Alanine + CO2 + Ammonia (R00905, EC 3.5.1.6). Catalysed by beta-ureidopropionase / N-carbamoyl-L-amino-acid hydrolase: QTA57_03850, QTA57_16930.
4. New starting compound: Thymine <=> (R)-5,6-Dihydrothymine. (R)-5,6-Dihydrothymine + NAD+ <=> Thymine + NADH + H+ (R11026, EC 1.3.1.1). Catalysed by dihydropyrimidine dehydrogenase (NAD+) subunit PreT: QTA57_16960; dihydropyrimidine dehydrogenase (NAD+) subunit PreA: preA.
5. (R)-5,6-Dihydrothymine <=> (R)-3-Ureidoisobutyrate. (R)-5,6-Dihydrothymine + H2O <=> (R)-3-Ureidoisobutyrate (R03055, EC 3.5.2.2). Catalysed by dihydropyrimidinase: hydA.
6. (R)-3-Ureidoisobutyrate <=> (R)-3-Amino-2-methylpropanoate. (R)-3-Ureidoisobutyrate + H2O <=> (R)-3-Amino-2-methylpropanoate + CO2 + Ammonia (R04666, EC 3.5.1.6). Catalysed by beta-ureidopropionase / N-carbamoyl-L-amino-acid hydrolase: QTA57_03850, QTA57_16930.

Adenine ribonucleotide degradation, AMP => Urate (module M00958, complete in this genome):
1. AMP <=> IMP. Reaction R00181. No gene is listed for this step.
2. IMP <=> Inosine. IMP + H2O <=> Inosine + Orthophosphate (R01126, EC 3.1.3.5). Catalysed by 5'/3'-nucleotidase: surE (QTA57_09380); 5'-nucleotidase / UDP-sugar diphosphatase: QTA57_10445.
3. From the substrate of step 1: AMP <=> Adenosine. AMP + H2O <=> Adenosine + Orthophosphate (R00183, EC 3.1.3.5). Catalysed by 5'/3'-nucleotidase: surE; 5'-nucleotidase / UDP-sugar diphosphatase: QTA57_10445.
4. Adenosine <=> Inosine. Adenosine + H2O <=> Inosine + Ammonia (R01560, EC 3.5.4.4). Catalysed by adenosine deaminase: QTA57_10320.
5. Inosine <=> Hypoxanthine. Inosine + Orthophosphate <=> Hypoxanthine + alpha-D-Ribose 1-phosphate (R01863, EC 2.4.2.1). Catalysed by purine-nucleoside phosphorylase: deoD (QTA57_01955).
6. Hypoxanthine <=> Xanthine. Hypoxanthine + NAD+ + H2O <=> Xanthine + NADH + H+ (R01768, EC 1.17.1.4). Catalysed by xanthine dehydrogenase small subunit: xdhA (QTA57_01475); xanthine dehydrogenase large subunit: xdhB (QTA57_01480).
7. Xanthine <=> Urate. Xanthine + NAD+ + H2O <=> Urate + NADH + H+ (R02103, EC 1.17.1.4). Catalysed by xanthine dehydrogenase small subunit: xdhA; xanthine dehydrogenase large subunit: xdhB.

Ornithine biosynthesis, glutamate => ornithine (module M00028, complete in this genome):
1. L-Glutamate <=> N-Acetyl-L-glutamate. Acetyl-CoA + L-Glutamate <=> CoA + N-Acetyl-L-glutamate (R00259, EC 2.3.1.1). Catalysed by glutamate N-acetyltransferase / amino-acid N-acetyltransferase: argJ (QTA57_05415).
2. N-Acetyl-L-glutamate <=> N-Acetyl-L-glutamate 5-phosphate. ATP + N-Acetyl-L-glutamate <=> ADP + N-Acetyl-L-glutamate 5-phosphate (R02649, EC 2.7.2.8). Catalysed by acetylglutamate kinase: argB (QTA57_07555).
3. N-Acetyl-L-glutamate 5-phosphate <=> N-Acetyl-L-glutamate 5-semialdehyde. N-Acetyl-L-glutamate 5-semialdehyde + Orthophosphate + NADP+ <=> N-Acetyl-L-glutamate 5-phosphate + NADPH + H+ (R03443, EC 1.2.1.38). Catalysed by N-acetyl-gamma-glutamyl-phosphate reductase: argC (QTA57_13475).
4. N-Acetyl-L-glutamate 5-semialdehyde <=> N-Acetylornithine. N-Acetylornithine + 2-Oxoglutarate <=> N-Acetyl-L-glutamate 5-semialdehyde + L-Glutamate (R02283, EC 2.6.1.11). Catalysed by acetylornithine/N-succinyldiaminopimelate aminotransferase: QTA57_02460.
5. N-Acetylornithine <=> L-Ornithine. N-Acetylornithine + L-Glutamate <=> L-Ornithine + N-Acetyl-L-glutamate (R02282, EC 2.3.1.35). Catalysed by glutamate N-acetyltransferase / amino-acid N-acetyltransferase: argJ.

Guanine ribonucleotide biosynthesis, IMP => GDP,GTP (module M00050, complete in this genome):
1. IMP <=> Xanthosine 5'-phosphate. IMP + NAD+ + H2O <=> Xanthosine 5'-phosphate + NADH + H+ (R01130, EC 1.1.1.205). Catalysed by IMP dehydrogenase: guaB (QTA57_13050).
2. Xanthosine 5'-phosphate <=> GMP. ATP + Xanthosine 5'-phosphate + Ammonia <=> AMP + Diphosphate + GMP (R01230, EC 6.3.5.2). Catalysed by GMP synthase (glutamine-hydrolysing): guaA (QTA57_13845). Alternatively: ATP + Xanthosine 5'-phosphate + L-Glutamine + H2O <=> AMP + Diphosphate + GMP + L-Glutamate (R01231, EC 6.3.5.2). Catalysed by GMP synthase (glutamine-hydrolysing): guaA.
3. GMP <=> GDP. ATP + GMP <=> ADP + GDP (R00332, EC 2.7.4.8). Catalysed by guanylate kinase: gmk (QTA57_14585).
4. GDP <=> GTP. ATP + GDP <=> ADP + GTP (R00330, EC 2.7.4.6). Catalysed by nucleoside-diphosphate kinase: ndk (QTA57_15815).

Coenzyme A biosynthesis, pantothenate => CoA (module M00120, complete in this genome):
1. Pantothenate <=> D-4'-Phosphopantothenate. ATP + Pantothenate <=> ADP + D-4'-Phosphopantothenate (R03018, EC 2.7.1.33). Catalysed by type III pantothenate kinase: QTA57_00100.
2. D-4'-Phosphopantothenate <=> (R)-4'-Phosphopantothenoyl-L-cysteine. CTP + D-4'-Phosphopantothenate + L-Cysteine <=> CMP + Diphosphate + (R)-4'-Phosphopantothenoyl-L-cysteine (R04231, EC 6.3.2.5). Catalysed by phosphopantothenoylcysteine decarboxylase / phosphopantothenate---cysteine ligase: coaBC (QTA57_01615).
3. (R)-4'-Phosphopantothenoyl-L-cysteine <=> Pantetheine 4'-phosphate. (R)-4'-Phosphopantothenoyl-L-cysteine <=> Pantetheine 4'-phosphate + CO2 (R03269, EC 4.1.1.36). Catalysed by phosphopantothenoylcysteine decarboxylase / phosphopantothenate---cysteine ligase: coaBC.
4. Pantetheine 4'-phosphate <=> Dephospho-CoA. ATP + Pantetheine 4'-phosphate <=> Diphosphate + Dephospho-CoA (R03035, EC 2.7.7.3). Catalysed by pantetheine-phosphate adenylyltransferase: coaD (QTA57_12635).
5. Dephospho-CoA <=> CoA. ATP + Dephospho-CoA <=> ADP + CoA (R00130, EC 2.7.1.24). Catalysed by dephospho-CoA kinase: coaE (QTA57_04850).

Galactonate degradation, De Ley-Doudoroff pathway, galactonate => glycerate-3P (module M00552, complete in this genome):
1. D-Galactonate <=> 2-Dehydro-3-deoxy-D-galactonate. D-Galactonate <=> 2-Dehydro-3-deoxy-D-galactonate + H2O (R03033, EC 4.2.1.6). Catalysed by galactonate dehydratase: QTA57_11775.
2. 2-Dehydro-3-deoxy-D-galactonate <=> 2-Dehydro-3-deoxy-6-phospho-D-galactonate. ATP + 2-Dehydro-3-deoxy-D-galactonate <=> ADP + 2-Dehydro-3-deoxy-6-phospho-D-galactonate (R03387, EC 2.7.1.58). Catalysed by 2-dehydro-3-deoxygalactonokinase: QTA57_03065.
3. 2-Dehydro-3-deoxy-6-phospho-D-galactonate <=> D-Glyceraldehyde 3-phosphate. 2-Dehydro-3-deoxy-6-phospho-D-galactonate <=> Pyruvate + D-Glyceraldehyde 3-phosphate (R01064, EC 4.1.2.21). Catalysed by 2-dehydro-3-deoxyphosphogalactonate aldolase: QTA57_03060.
4. D-Glyceraldehyde 3-phosphate <=> 3-Phospho-D-glyceroyl phosphate. D-Glyceraldehyde 3-phosphate + Orthophosphate + NAD+ <=> 3-Phospho-D-glyceroyl phosphate + NADH + H+ (R01061, EC 1.2.1.12). Catalysed by glyceraldehyde 3-phosphate dehydrogenase (phosphorylating): gap (QTA57_11920), gap (QTA57_11930).
5. 3-Phospho-D-glyceroyl phosphate <=> 3-Phospho-D-glycerate. ATP + 3-Phospho-D-glycerate <=> ADP + 3-Phospho-D-glyceroyl phosphate (R01512, EC 2.7.2.3). Catalysed by phosphoglycerate kinase: QTA57_11915.

Molybdenum cofactor biosynthesis, GTP => molybdenum cofactor (module M00880, complete in this genome):
1. GTP <=> (8S)-3',8-Cyclo-7,8-dihydroguanosine 5'-triphosphate. GTP + S-Adenosyl-L-methionine + Reduced acceptor <=> (8S)-3',8-Cyclo-7,8-dihydroguanosine 5'-triphosphate + 5'-Deoxyadenosine + L-Methionine + Acceptor (R09394, EC 4.1.99.22). Catalysed by GTP 3',8-cyclase: moaA (QTA57_00770), moaA (QTA57_14185).
2. (8S)-3',8-Cyclo-7,8-dihydroguanosine 5'-triphosphate <=> Precursor Z. (8S)-3',8-Cyclo-7,8-dihydroguanosine 5'-triphosphate + H2O <=> Precursor Z + Diphosphate (R11372, EC 4.6.1.17). Catalysed by cyclic pyranopterin monophosphate synthase: moaC (QTA57_12450).
3. Precursor Z <=> Molybdopterin. Precursor Z + 2 Thiocarboxy-[sulfur-carrier protein] <=> Molybdopterin + 2 Sulfur-carrier protein (R09395, EC 2.8.1.12). Catalysed by molybdopterin synthase catalytic subunit: QTA57_03555.
4. Molybdopterin <=> Adenylated molybdopterin. ATP + Molybdopterin <=> Diphosphate + Adenylated molybdopterin (R09726, EC 2.7.7.75). Catalysed by molybdopterin adenylyltransferase: moaB (QTA57_03480).
5. Adenylated molybdopterin <=> Molybdoenzyme molybdenum cofactor. Adenylated molybdopterin + Molybdate <=> Molybdoenzyme molybdenum cofactor + AMP + H2O (R09735, EC 2.10.1.1). Catalysed by molybdopterin molybdotransferase: QTA57_06760, QTA57_12445.

Adenine ribonucleotide biosynthesis, IMP => ADP,ATP (module M00049, complete in this genome):
1. IMP <=> N6-(1,2-Dicarboxyethyl)-AMP. GTP + IMP + L-Aspartate <=> GDP + Orthophosphate + N6-(1,2-Dicarboxyethyl)-AMP (R01135, EC 6.3.4.4). Catalysed by adenylosuccinate synthase: QTA57_09710.
2. N6-(1,2-Dicarboxyethyl)-AMP <=> AMP. N6-(1,2-Dicarboxyethyl)-AMP <=> Fumarate + AMP (R01083, EC 4.3.2.2). Catalysed by adenylosuccinate lyase: purB (QTA57_16505).
3. AMP <=> ADP. ATP + AMP <=> 2 ADP (R00127, EC 2.7.4.3). Catalysed by adenylate kinase: QTA57_07460.
4. ADP <=> ATP. ATP + NDP <=> ADP + Nucleoside triphosphate (R00331, EC 2.7.4.6). Catalysed by nucleoside-diphosphate kinase: ndk.

Leucine biosynthesis, 2-oxoisovalerate => 2-oxoisocaproate (module M00432, complete in this genome):
1. 3-Methyl-2-oxobutanoic acid + Acetyl-CoA <=> alpha-Isopropylmalate. alpha-Isopropylmalate + CoA <=> Acetyl-CoA + 3-Methyl-2-oxobutanoic acid + H2O (R01213, EC 2.3.3.13). Catalysed by 2-isopropylmalate synthase: QTA57_07830, cimA (QTA57_12950).
2. alpha-Isopropylmalate => (2R,3S)-3-Isopropylmalate. alpha-Isopropylmalate <=> 2-Isopropylmaleate + H2O (R03968, EC 4.2.1.33). Catalysed by 3-isopropylmalate/(R)-2-methylmalate dehydratase large subunit: leuC (QTA57_06540); 3-isopropylmalate/(R)-2-methylmalate dehydratase small subunit: leuD (QTA57_06510). Then: (2R,3S)-3-Isopropylmalate <=> 2-Isopropylmaleate + H2O (R04001, EC 4.2.1.33). Catalysed by 3-isopropylmalate/(R)-2-methylmalate dehydratase large subunit: leuC; 3-isopropylmalate/(R)-2-methylmalate dehydratase small subunit: leuD.
3. (2R,3S)-3-Isopropylmalate <=> 4-Methyl-2-oxopentanoate. (2R,3S)-3-Isopropylmalate + NAD+ <=> (2S)-2-Isopropyl-3-oxosuccinate + NADH + H+ (R04426, EC 1.1.1.85). Catalysed by 3-isopropylmalate dehydrogenase: leuB (QTA57_06490). Then: 4-Methyl-2-oxopentanoate + CO2 <=> (2S)-2-Isopropyl-3-oxosuccinate (R01652). Non-enzymatic.

Fatty acid biosynthesis, initiation (module M00082, complete in this genome):
1. Acetyl-CoA <=> Malonyl-CoA. ATP + Acetyl-CoA + HCO3- <=> ADP + Orthophosphate + Malonyl-CoA (R00742, EC 6.4.1.2). Catalysed by acetyl-CoA carboxylase, biotin carboxylase subunit: accC (QTA57_16970); acetyl-CoA carboxylase carboxyl transferase subunit alpha: QTA57_06900; acetyl-CoA carboxylase carboxyl transferase subunit beta: accD (QTA57_04700); acetyl-CoA carboxylase biotin carboxyl carrier protein: accB (QTA57_16965).
2. Malonyl-CoA <=> Malonyl-[acyl-carrier protein]. Malonyl-CoA + Acyl-carrier protein <=> CoA + Malonyl-[acyl-carrier protein] (R01626, EC 2.3.1.39). Catalysed by [acyl-carrier-protein] S-malonyltransferase: fabD (QTA57_11660).
3. From the substrate of step 1: Acetyl-CoA <=> Acetyl-[acyl-carrier protein]. Reaction R01624. No gene is listed for this step.
4. Acetyl-[acyl-carrier protein] + Malonyl-[acyl-carrier protein] <=> Acetoacetyl-[acp]. Reaction R04355 (fabF), as in step 1 of module M00083.
  Alternative to steps 3-4: Acetyl-CoA + Malonyl-[acyl-carrier protein] <=> Acetoacetyl-[acp]. Acetyl-CoA + Malonyl-[acyl-carrier protein] <=> Acetoacetyl-[acp] + CoA + CO2 (R10707, EC 2.3.1.180). Catalysed by 3-oxoacyl-[acyl-carrier-protein] synthase III: QTA57_12290.

dTDP-L-Rha biosynthesis, Glc-1P => dTDP-L-Rha (module M00793, complete in this genome):
1. D-Glucose 1-phosphate <=> dTDP-glucose. dTTP + D-Glucose 1-phosphate <=> Diphosphate + dTDP-glucose (R02328, EC 2.7.7.24). Catalysed by glucose-1-phosphate thymidylyltransferase: rfbA (QTA57_04615).
2. dTDP-glucose <=> dTDP-4-oxo-6-deoxy-D-glucose. dTDP-glucose <=> dTDP-4-oxo-6-deoxy-D-glucose + H2O (R06513, EC 4.2.1.46). Catalysed by dTDP-glucose 4,6-dehydratase: rfbB (QTA57_04605).
3. dTDP-4-oxo-6-deoxy-D-glucose <=> dTDP-4-dehydro-beta-L-rhamnose (R06514, EC 5.1.3.13). Catalysed by dTDP-4-dehydrorhamnose 3,5-epimerase: rfbC (QTA57_04600).
4. dTDP-4-dehydro-beta-L-rhamnose <=> dTDP-L-rhamnose. dTDP-L-rhamnose + NADP+ <=> dTDP-4-dehydro-beta-L-rhamnose + NADPH + H+ (R02777, EC 1.1.1.133). Catalysed by dTDP-4-dehydrorhamnose reductase: rfbD (QTA57_04610).

Lipoic acid biosynthesis, plants and bacteria, octanoyl-ACP => dihydrolipoyl-E2/H (module M00881, complete in this genome):
1. Octanoyl-[acp] <=> [Lipoyl-carrier protein E2]-N6-octanoyl-L-lysine. Octanoyl-[acp] + Lipoyl-carrier protein E2 <=> [Lipoyl-carrier protein E2]-N6-octanoyl-L-lysine + Acyl-carrier protein (R12427, EC 2.3.1.181). Catalysed by lipoyl(octanoyl) transferase: lipB (QTA57_17870).
2. [Lipoyl-carrier protein E2]-N6-octanoyl-L-lysine <=> Enzyme N6-(dihydrolipoyl)lysine. [Lipoyl-carrier protein E2]-N6-octanoyl-L-lysine + [Fe-S] cluster scaffold protein carrying a [4Fe-4S]2+ cluster + 2 S-Adenosyl-L-methionine + 2 Reduced [2Fe-2S] ferredoxin + 8 H+ <=> Enzyme N6-(dihydrolipoyl)lysine + [Fe-S] cluster scaffold protein + 2 Hydrogen sulfide + 4 Fe2+ + 2 L-Methionine + 2 5'-Deoxyadenosine + 2 Oxidized [2Fe-2S] ferredoxin (R12423, EC 2.8.1.8). Catalysed by lipoyl synthase: lipA (QTA57_13825).
3. From the substrate of step 1: Octanoyl-[acp] <=> [Glycine cleavage system H]-N6-octanoyl-L-lysine. Octanoyl-[acp] + Glycine cleavage system H <=> [Glycine cleavage system H]-N6-octanoyl-L-lysine + Acyl-carrier protein (R12428, EC 2.3.1.181). Catalysed by lipoyl(octanoyl) transferase: lipB.
4. [Glycine cleavage system H]-N6-octanoyl-L-lysine <=> Dihydrolipoylprotein. [Glycine cleavage system H]-N6-octanoyl-L-lysine + [Fe-S] cluster scaffold protein carrying a [4Fe-4S]2+ cluster + 2 S-Adenosyl-L-methionine + 2 Reduced [2Fe-2S] ferredoxin + 8 H+ <=> Dihydrolipoylprotein + [Fe-S] cluster scaffold protein + 2 Hydrogen sulfide + 4 Fe2+ + 2 L-Methionine + 2 5'-Deoxyadenosine + 2 Oxidized [2Fe-2S] ferredoxin (R12424, EC 2.8.1.8). Catalysed by lipoyl synthase: lipA.

Guanine ribonucleotide degradation, GMP => Urate (module M00959, complete in this genome):
1. GMP <=> Guanosine. GMP + H2O <=> Guanosine + Orthophosphate (R01227, EC 3.1.3.5). Catalysed by 5'/3'-nucleotidase: surE; 5'-nucleotidase / UDP-sugar diphosphatase: QTA57_10445.
2. Guanosine <=> Guanine. Guanosine + Orthophosphate <=> Guanine + alpha-D-Ribose 1-phosphate (R02147, EC 2.4.2.1). Catalysed by purine-nucleoside phosphorylase: deoD.
3. Guanine <=> Xanthine. Guanine + H2O <=> Xanthine + Ammonia (R01676, EC 3.5.4.3). Catalysed by guanine deaminase: guaD (QTA57_17030).
4. Xanthine <=> Urate. Reaction R02103 (xdhA, xdhB), as in step 7 of module M00958.

UDP-GlcNAc biosynthesis, prokaryotes, Fru-6P => UDP-GlcNAc (module M00909, complete in this genome):
1. D-Fructose 6-phosphate <=> D-Glucosamine 6-phosphate. L-Glutamine + D-Fructose 6-phosphate <=> L-Glutamate + D-Glucosamine 6-phosphate (R00768, EC 2.6.1.16). Catalysed by glutamine---fructose-6-phosphate transaminase (isomerizing): glmS (QTA57_00335).
2. D-Glucosamine 6-phosphate <=> alpha-D-Glucosamine 1-phosphate. alpha-D-Glucosamine 1-phosphate <=> D-Glucosamine 6-phosphate (R02060, EC 5.4.2.10). Catalysed by phosphoglucosamine mutase: glmM (QTA57_17085).
3. alpha-D-Glucosamine 1-phosphate <=> N-Acetyl-alpha-D-glucosamine 1-phosphate. Acetyl-CoA + alpha-D-Glucosamine 1-phosphate <=> CoA + N-Acetyl-alpha-D-glucosamine 1-phosphate (R05332, EC 2.3.1.157). Catalysed by bifunctional UDP-N-acetylglucosamine pyrophosphorylase / glucosamine-1-phosphate N-acetyltransferase: glmU (QTA57_00330).
4. N-Acetyl-alpha-D-glucosamine 1-phosphate <=> UDP-N-acetyl-alpha-D-glucosamine. UTP + N-Acetyl-alpha-D-glucosamine 1-phosphate <=> Diphosphate + UDP-N-acetyl-alpha-D-glucosamine (R00416, EC 2.7.7.23). Catalysed by bifunctional UDP-N-acetylglucosamine pyrophosphorylase / glucosamine-1-phosphate N-acetyltransferase: glmU.

Phenylalanine biosynthesis, chorismate => phenylpyruvate => phenylalanine (module M00024, complete in this genome):
1. Chorismate <=> Prephenate (R01715, EC 5.4.99.5). Catalysed by chorismate mutase: QTA57_02165.
2. Prephenate <=> Phenylpyruvate. Prephenate <=> Phenylpyruvate + H2O + CO2 (R01373, EC 4.2.1.51). Catalysed by prephenate dehydratase: QTA57_03240.
3. Phenylpyruvate <=> L-Phenylalanine. L-Phenylalanine + 2-Oxoglutarate <=> Phenylpyruvate + L-Glutamate (R00694, EC 2.6.1.1, 2.6.1.57, 2.6.1.9). Catalysed by aspartate aminotransferase: QTA57_16490; histidinol-phosphate aminotransferase: hisC (QTA57_02405); aromatic-amino-acid transaminase: QTA57_06605.

Tyrosine biosynthesis, chorismate => arogenate => tyrosine (module M00040, complete in this genome):
1. Chorismate <=> Prephenate. Reaction R01715 (QTA57_02165), as in step 1 of module M00024.
2. Prephenate <=> L-Arogenate. Oxaloacetate + L-Arogenate <=> L-Aspartate + Prephenate (R01731, EC 2.6.1.57). Catalysed by aromatic-amino-acid transaminase: QTA57_06605.
3. L-Arogenate <=> L-Tyrosine. L-Arogenate + NAD+ <=> L-Tyrosine + CO2 + NADH + H+ (R00732, EC 1.3.1.43). Catalysed by cyclohexadieny/prephenate dehydrogenase: QTA57_02400.

Proline biosynthesis, glutamate => proline (module M00015, complete in this genome):
1. L-Glutamate <=> L-Glutamyl 5-phosphate. ATP + L-Glutamate <=> ADP + L-Glutamyl 5-phosphate (R00239, EC 2.7.2.11). Catalysed by glutamate 5-kinase: proB (QTA57_13565).
2. L-Glutamyl 5-phosphate <=> L-Glutamate 5-semialdehyde. L-Glutamate 5-semialdehyde + Orthophosphate + NADP+ <=> L-Glutamyl 5-phosphate + NADPH + H+ (R03313, EC 1.2.1.41). Catalysed by glutamate-5-semialdehyde dehydrogenase: QTA57_13570.
3. L-Glutamate 5-semialdehyde <=> (S)-1-Pyrroline-5-carboxylate. L-Glutamate 5-semialdehyde <=> (S)-1-Pyrroline-5-carboxylate + H2O (R03314). Non-enzymatic.
4. (S)-1-Pyrroline-5-carboxylate <=> L-Proline. L-Proline + NADP+ <=> (S)-1-Pyrroline-5-carboxylate + NADPH + H+ (R01251, EC 1.5.1.2). Catalysed by pyrroline-5-carboxylate reductase: proC (QTA57_09325).

Propanoyl-CoA metabolism, propanoyl-CoA => succinyl-CoA (module M00741, complete in this genome):
1. Propanoyl-CoA <=> (S)-Methylmalonyl-CoA. ATP + Propanoyl-CoA + HCO3- <=> ADP + Orthophosphate + (S)-Methylmalonyl-CoA (R01859, EC 6.4.1.3). Catalysed by propionyl-CoA carboxylase alpha subunit: QTA57_01020; propionyl-CoA carboxylase beta subunit: QTA57_01055.
2. (S)-Methylmalonyl-CoA <=> (R)-Methylmalonyl-CoA. (R)-Methylmalonyl-CoA <=> (S)-Methylmalonyl-CoA (R02765, EC 5.1.99.1). Catalysed by methylmalonyl-CoA/ethylmalonyl-CoA epimerase: mce (QTA57_09820), QTA57_11435.
3. (R)-Methylmalonyl-CoA <=> Succinyl-CoA (R00833, EC 5.4.99.2). Catalysed by methylmalonyl-CoA mutase: scpA (QTA57_01010).

UDP-Glc biosynthesis, Glc => UDP-Glc (module M00549, complete in this genome):
1. alpha-D-Glucose <=> alpha-D-Glucose 6-phosphate. ATP + alpha-D-Glucose <=> ADP + alpha-D-Glucose 6-phosphate (R01786, EC 2.7.1.2). Catalysed by glucokinase: QTA57_12870.
2. alpha-D-Glucose 6-phosphate <=> D-Glucose 1-phosphate. D-Glucose 1-phosphate <=> alpha-D-Glucose 6-phosphate (R00959, EC 5.4.2.2). Catalysed by phosphomannomutase / phosphoglucomutase: QTA57_07760.
3. D-Glucose 1-phosphate <=> UDP-glucose. UTP + D-Glucose 1-phosphate <=> Diphosphate + UDP-glucose (R00289, EC 2.7.7.9). Catalysed by UTP--glucose-1-phosphate uridylyltransferase: galU (QTA57_04975).

Betaine biosynthesis, choline => betaine (module M00555, complete in this genome):
1. Choline <=> Betaine aldehyde. Choline + Acceptor <=> Betaine aldehyde + Reduced acceptor (R01025, EC 1.1.99.1). Catalysed by choline dehydrogenase: betA (QTA57_17800).
2. Betaine aldehyde <=> Betaine. Betaine aldehyde + NAD+ + H2O <=> Betaine + NADH + 2 H+ (R02565, EC 1.2.1.8). Catalysed by betaine-aldehyde dehydrogenase: betB (QTA57_17805). Alternatively: Betaine aldehyde + NADP+ + H2O <=> Betaine + NADPH + 2 H+ (R02566, EC 1.2.1.8). Catalysed by betaine-aldehyde dehydrogenase: betB.

Phosphatidylcholine (PC) biosynthesis, PE => PC (module M00091, complete in this genome):
1. Phosphatidylethanolamine <=> Phosphatidyl-N-methylethanolamine. S-Adenosyl-L-methionine + Phosphatidylethanolamine <=> S-Adenosyl-L-homocysteine + Phosphatidyl-N-methylethanolamine (R02056, EC 2.1.1.17). Catalysed by phosphatidylethanolamine/phosphatidyl-N-methylethanolamine N-methyltransferase: QTA57_14450.
